NT5048 (franciscozorrilla/melanie_screen_GEMs): Glutamate metabolism
Organism: an organism or community that the file does not name
5 reactions and 6 genes.
The model file names no subsystems; reactions are grouped by the subsystem or pathway that their identifiers have in BiGG, VMH, KEGG or MetaCyc, so a group may be only a fragment of its pathway.

reaction | equation | compartment | EC | gene rule | PMID
Glutamine synthetase | ATP + L-Glutamate + Ammonium => ADP + L-Glutamine + H+ + Phosphate | cytosol | 6.3.1.2 | NZ_CP070062_1_1098 or NZ_CP070062_1_2530 | -
Glutaminase | L-Glutamine + H2O => L-Glutamate + Ammonium | cytosol | 6.3.5.5 | NZ_CP070062_1_1891 | -
Glutamate dehydrogenase (NADP) | L-Glutamate + H2O + Nicotinamide adenine dinucleotide phosphate <=> 2-Oxoglutarate + H+ + Nicotinamide adenine dinucleotide phosphate - reduced + Ammonium | cytosol | 1.4.1.4 | NZ_CP070062_1_830 | -
Glutamate synthase  NADH2 | 2-Oxoglutarate + L-Glutamine + H+ + Nicotinamide adenine dinucleotide - reduced => 2 L-Glutamate + Nicotinamide adenine dinucleotide | cytosol | 1.4.1.14 | NZ_CP070062_1_669 | -
Glutamate synthase (NADPH) | 2-Oxoglutarate + L-Glutamine + H+ + Nicotinamide adenine dinucleotide phosphate - reduced => 2 L-Glutamate + Nicotinamide adenine dinucleotide phosphate | cytosol | 1.4.1.13 | NZ_CP070062_1_670 or (NZ_CP070062_1_669 and NZ_CP070062_1_670) | -